One subsystem of Eggerthella_lenta_ATCC_25559 (turnbaughlab/2022_Elenta_metabolicReconstructions), a genome-scale metabolic model of Eggerthella lenta: 7 reactions and 15 genes.

1. Alanine Racemase, EC 5.1.1.1
   L-alanine ⇌ D-alanine  (cytosol)
   Genes: Eggerthella_lenta_ATCC25559.CDS.2181_CDS or Eggerthella_lenta_ATCC25559.CDS.2181

2. D-alanine--D-alanine ligase (EC 6.3.2.4)
   2 D-alanine + ATP → ADP + D-Alanyl-D-alanine + H+ + phosphate  (cytosol)

3. N-Acetyl-L-Aspartate Amidohydrolase, EC 3.5.1.14, 3.5.1.15
   N-acetyl-L-aspartate(2-) + H2O → acetate + L-aspartate  (cytosol)
   Genes: Eggerthella_lenta_ATCC25559.CDS.947 or Eggerthella_lenta_ATCC25559.CDS.947_CDS or Eggerthella_lenta_ATCC25559.CDS.1837_CDS or Eggerthella_lenta_ATCC25559.CDS.1837

4. argininosuccinate synthase, reversible
   L-aspartate + ATP + L-citrulline → AMP + N(omega)-(L-Arginino)succinate + H+ + Diphosphate  (cytosol)
   Genes: Eggerthella_lenta_ATCC25559.CDS.1767 or Eggerthella_lenta_ATCC25559.CDS.1767_CDS

5. Argininosuccinate Lyase, EC 4.3.2.1
   N(omega)-(L-Arginino)succinate ⇌ L-arginine + Fumarate  (cytosol)
   Genes: Eggerthella_lenta_ATCC25559.CDS.1768_CDS or Eggerthella_lenta_ATCC25559.CDS.1768

6. Aspartate Transaminase, EC 2.6.1.1
   2-Oxoglutarate + L-aspartate ⇌ L-glutamate + Oxaloacetate  (cytosol)
   Genes: Eggerthella_lenta_ATCC25559.CDS.1900_CDS or Eggerthella_lenta_ATCC25559.CDS.1900 or Eggerthella_lenta_ATCC25559.CDS.1864_CDS or Eggerthella_lenta_ATCC25559.CDS.1864

7. Asparagine synthase (glutamine-hydrolysing), EC 6.3.5.4
   L-aspartate + ATP + L-glutamine + H2O → AMP + L-asparagine + L-glutamate + H+ + Diphosphate  (cytosol)
   Genes: g.1738.peg.2298

Genes: Eggerthella_lenta_ATCC25559.CDS.2181_CDS, Eggerthella_lenta_ATCC25559.CDS.2181, Eggerthella_lenta_ATCC25559.CDS.1768_CDS, Eggerthella_lenta_ATCC25559.CDS.1768, Eggerthella_lenta_ATCC25559.CDS.1767, Eggerthella_lenta_ATCC25559.CDS.1767_CDS, Eggerthella_lenta_ATCC25559.CDS.1900_CDS, Eggerthella_lenta_ATCC25559.CDS.1900, Eggerthella_lenta_ATCC25559.CDS.1864_CDS, Eggerthella_lenta_ATCC25559.CDS.1864, Eggerthella_lenta_ATCC25559.CDS.947, Eggerthella_lenta_ATCC25559.CDS.947_CDS, Eggerthella_lenta_ATCC25559.CDS.1837_CDS, Eggerthella_lenta_ATCC25559.CDS.1837, g.1738.peg.2298

Subsystem: Alanine and aspartate metabolism